One subsystem of Klebsiella_oxytoca_Metacyc (JunGeng/Microbiota-D3), a genome-scale metabolic model of Klebsiella oxytoca: 4 reactions and 5 genes.

- nicotinamide + H2O => ammonium + nicotinate in the system. nicotinamidase;nicotinamide amidase (EC 3.5.1.19), encoded by WP_032749086.1 or WP_047724039.1.
- ATP + nicotinate + 5-phospho-alpha-D-ribose 1-diphosphate + H2O => ADP + beta-nicotinate D-ribonucleotide + diphosphate + phosphate in the system. nicotinate phosphoribosyltransferase;nicotinate phosphoribosyl transferase (EC 6.3.4.21), encoded by WP_025107499.1.
- ATP + beta-nicotinate D-ribonucleotide + H+ => nicotinate adenine dinucleotide + diphosphate in the system. nicotinate mononucleotide adenylyltransferase;nicotinate-mononucleotide adenylyltransferase;nicotinamide mononucleotide adenylyltransferase;nicotinate nucleotide adenylyltransferase (EC 2.7.7.18), encoded by WP_009651644.1.
- ATP + nicotinate adenine dinucleotide + L-glutamine + H2O => AMP + L-glutamate + NAD+ + diphosphate + H+ in the system. glutamine-dependent NAD(+) synthetase;glutamine-dependent NAD synthase;NAD synthetase (glutamine dependent);NAD+ synthetase, glutamine dependent (EC 6.3.5.1), encoded by WP_004850083.1.

Subsystem: pyridine nucleotide cycling (plants)